KBase model GCF_000009065.1: Glycerolipid metabolism
Organism: Yersinia pestis CO92
3 reactions and 4 genes.
The model file names no subsystems; reactions are grouped by the subsystem or pathway that their identifiers have in BiGG, VMH, KEGG or MetaCyc, so a group may be only a fragment of its pathway.

1. glycerol:NAD+ 2-oxidoreductase, EC 1.1.1.6
   NAD + Glycerol <=> NADH + H+ + Glycerone  (cytosol)
   Genes: YPO_RS08760

2. ATP:glycerone phosphotransferase, EC 2.7.1.29
   ATP + Glycerone <=> ADP + H+ + Glycerone-phosphate  (cytosol)
   Genes: dhaL or YPO_RS17705

3. Glycerol:NAD+ oxidoreductase, EC 1.1.1.-, 1.1.1.1, 1.1.1.21
   NAD + Glycerol <=> NADH + H+ + D-Glyceraldehyde  (cytosol)
   Genes: adhE

Genes: YPO_RS08760, adhE, dhaL, YPO_RS17705